Arnold2014_WT_cold_Loopless_Rmax (HAHerrmann/FluxSamplingCol0Fum2): sucrose synthesis
Organism: Arabidopsis thaliana
4 reactions and 6 genes.

1. F6P kinase (F6PK2_c), EC 2.7.1.105
   ATP + Fructose 6-phosphate → Fructose 2,6-bisphosphate + ADP + H+, proton  (cytosol)
   Genes: 4*(F2KP) Closed in the default model.

2. F26BP phosphorylase (F26BPPh_c), EC 3.1.3.46
   Fructose 2,6-bisphosphate + H2O, water → Orthophosphate + Fructose 6-phosphate  (cytosol)
   Genes: 4*(F2KP) Closed in the default model.

3. S6P synthase (S6PS_c), EC 2.4.1.14
   Fructose 6-phosphate + UDP-Glucose → Sucrose-6-phosphate + Uridine diphosphate  (cytosol)
   Genes: 2*(SPS1F) or 4*(SPS1F) Closed in the default model.

4. S6P phosphorylase (S6PPh_c), EC 3.1.3.24
   Sucrose-6-phosphate + H2O, water → Sucrose + Orthophosphate  (cytosol)
   Genes: 2*(AT2G35840 or SPP2) Closed in the default model.

Genes: 4*, F2KP, 2*, SPS1F, AT2G35840, SPP2